Result_A_niger_iMA871 (ankueken/SCC): Galactose/Galactitol metabolism
Organism: an organism or community that the file does not name
12 reactions and 12 genes.

reaction | equation | compartment | EC | gene rule | PMID
UTP-glucose-1-phosphate uridylyltransferase (UDP glucose pyrophosphorylase) | UTP + alpha-D-Glucose 1-phosphate -> Pyrophosphate + UDP-glucose | several | - | g212837 | -
UDPglucose 4-epimerase | UDP-glucose -> UDP-galactose | several | - | ((((g55278 or g35645) or g175089) or g135865) or g45989) or g56583 | -
UTP-hexose-1-phosphate uridylyltransferase (UDP-galactose pyrophosphorylase) | Pyrophosphate + UDP-galactose -> alpha-D-Galactose 1-phosphate + UTP | several | - | g174413 | -
UTP-hexose-1-phosphate uridylyltransferase (UDP-galactose pyrophosphorylase) | alpha-D-Galactose 1-phosphate + UTP -> Pyrophosphate + UDP-galactose | several | - | g174413 | -
UDPglucose 4-epimerase | UDP-galactose -> UDP-glucose | several | - | ((((g55278 or g35645) or g175089) or g135865) or g45989) or g56583 | -
UDP-glucose-hexose-1-phosphate uridylyltransferase | alpha-D-Galactose 1-phosphate + UDP-glucose -> alpha-D-Glucose 1-phosphate + UDP-galactose | several | - | g174413 | -
Phosphoglucomutase | alpha-D-Glucose 1-phosphate -> alpha-D-Glucose 6-phosphate | several | - | g55590 | -
Phosphoglucomutase | alpha-D-Glucose 6-phosphate -> alpha-D-Glucose 1-phosphate | several | - | g55590 | -
UDP-glucose-hexose-1-phosphate uridylyltransferase | alpha-D-Glucose 1-phosphate + UDP-galactose -> alpha-D-Galactose 1-phosphate + UDP-glucose | several | - | g174413 | -
Galactokinase | ATP + D-Galactose -> alpha-D-Galactose 1-phosphate + ADP | several | - | g56431 | -
Aldehyde reductase (Polyol dehydrogenase (NADP+)) | NADP(+) + Galactitol -> NADPH + D-Galactose | several | - | g46249 or g53686 | -
Aldehyde reductase (Polyol dehydrogenase (NADP+)) | NADPH + D-Galactose -> NADP(+) + Galactitol | several | - | g46249 or g53686 | -

Genes: g212837, g55590, g174413, g55278, g35645, g175089, g135865, g45989, g56583, g56431, g46249, g53686